Biosynthesis of steroids in an organism or community that the file does not name
Subsystem of iRC1080-Chapman2 (AaronGao95/MNA), a genome-scale metabolic model of an organism or community that the file does not name. It holds 51 reactions and 31 genes.

1. 1-deoxy-D-xylulose-5-phosphate synthase, EC 2.2.1.7
   D-glyceraldehyde 3-phosphate + H+ + Pyruvate => CO2 + 1-Deoxy-D-xylulose 5-phosphate  (chloroplast)
   Genes: CRv4_Au5.s7.g14558.t1

2. 1-deoxy-D-xylulose-5-phosphate reductoisomerase, EC 1.1.1.267
   1-Deoxy-D-xylulose 5-phosphate + H+ + NADPH <=> 2-C-Methyl-D-erythritol 4-phosphate + NADP+  (chloroplast)
   Genes: CRv4_Au5.s12.g3984.t1

3. 2-C-methyl-D-erythritol 4-phosphate cytidylyltransferase, EC 2.7.7.60
   2-C-Methyl-D-erythritol 4-phosphate + CTP <=> 4-(Cytidine 5'-diphospho)-2-C-methyl-D-erythritol + Diphosphate  (chloroplast)
   Genes: CRv4_Au5.s1.g2318.t1

4. 4-(cytidine 5'-diphospho)-2-C-methyl-D-erythritol kinase, EC 2.7.1.148
   4-(Cytidine 5'-diphospho)-2-C-methyl-D-erythritol + ATP => ADP + H+ + 2-Phospho-4-(cytidine 5'-diphospho)-2-C-methyl-D-erythritol  (chloroplast)
   Genes: CRv4_Au5.s2.g9701.t1

5. 2-C-methyl-D-erythritol 2,4-cyclodiphosphate synthase, EC 4.6.1.12
   2-Phospho-4-(cytidine 5'-diphospho)-2-C-methyl-D-erythritol <=> 2-C-Methyl-D-erythritol 2,4-cyclodiphosphate + CMP  (chloroplast)
   Genes: CRv4_Au5.s12.g3144.t1

6. 4-hydroxy-3-methylbut-2-en-1-yl diphosphate synthase, EC 1.17.4.3
   2-C-Methyl-D-erythritol 2,4-cyclodiphosphate + Protein dithiol <=> H+ + 1-Hydroxy-2-methyl-2-butenyl 4-diphosphate + H2O + Protein disulfide  (chloroplast)
   Genes: CRv4_Au5.s12.g2885.t1

7. isopentenyl-diphosphate synthase, EC 1.17.1.2
   H+ + 1-Hydroxy-2-methyl-2-butenyl 4-diphosphate + NADPH => H2O + Isopentenyl diphosphate + NADP+  (chloroplast)
   Genes: CRv4_Au5.s8.g14922.t1

8. farnesyl pyrophosphate synthase, chloroplast, EC 2.5.1.10
   Geranyl diphosphate + Isopentenyl diphosphate => trans,trans-Farnesyl diphosphate + H+ + Diphosphate  (chloroplast)
   Genes: CRv4_Au5.s3.g11293.t1

9. geranylgeranyl diphosphate synthase
   trans,trans-Farnesyl diphosphate + Isopentenyl diphosphate => Geranylgeranyl diphosphate + H+ + Diphosphate  (chloroplast)
   Genes: CRv4_Au5.s12.g2763.t1

10. geranylgeranyl diphosphate reductase, EC 1.3.1.83
   Geranylgeranyl diphosphate + 3 H+ + 3 NADPH <=> 3 NADP+ + Phytyl diphosphate  (chloroplast)
   Genes: CRv4_Au5.s1.g1986.t1

11. homogentisate phytyltransferase, EC 2.5.1.115
   Homogentisate + Phytyl diphosphate => CO2 + 2-Methyl-6-phytylquinol + Diphosphate  (chloroplast)

12. 2-methyl-6-phytylquinol methyltransferase, EC 2.1.1.295
   S-Adenosyl-L-methionine + 2-Methyl-6-phytylquinol <=> S-Adenosyl-L-homocysteine + 2,3-Dimethyl-5-phytylquinol + H+  (chloroplast)
   Genes: CRv4_Au5.s14.g5567.t1

13. tocopherol cyclase (gamma), EC 5.5.1.24
   2,3-Dimethyl-5-phytylquinol => gamma-Tocopherol  (chloroplast)
   Genes: CRv4_Au5.s1.g1248.t1

14. gamma-tocopherol methyltransferase, EC 2.1.1.95
   S-Adenosyl-L-methionine + gamma-Tocopherol => S-Adenosyl-L-homocysteine + alpha-Tocopherol + H+  (chloroplast)
   Genes: CRv4_Au5.s9.g15342.t1

15. tocopherol cyclase (delta), EC 5.5.1.24
   2-Methyl-6-phytylquinol => delta-Tocopherol  (chloroplast)
   Genes: CRv4_Au5.s1.g1248.t1

16. delta-tocopherol methyltransferase, EC 2.1.1.95
   S-Adenosyl-L-methionine + delta-Tocopherol => S-Adenosyl-L-homocysteine + beta-Tocopherol + H+  (chloroplast)
   Genes: CRv4_Au5.s9.g15342.t1

17. beta-tocopherol methyltransferase
   S-Adenosyl-L-methionine + beta-Tocopherol => S-Adenosyl-L-homocysteine + alpha-Tocopherol + H+  (chloroplast)

18. geranyl pyrophosphate synthase, chloroplast, EC 2.5.1.1
   Dimethylallyl diphosphate + Isopentenyl diphosphate => Geranyl diphosphate + H+ + Diphosphate  (chloroplast)
   Genes: CRv4_Au5.s12.g2763.t1

19. isopentenyl-diphosphate Delta-isomerase, chloroplast, EC 5.3.3.2
   Isopentenyl diphosphate => Dimethylallyl diphosphate  (chloroplast)
   Genes: CRv4_Au5.s44.g11901.t1

20. dimethylallyl-diphosphate synthase, EC 1.17.1.2
   H+ + 1-Hydroxy-2-methyl-2-butenyl 4-diphosphate + NADPH => Dimethylallyl diphosphate + H2O + NADP+  (chloroplast)
   Genes: CRv4_Au5.s8.g14922.t1

21. isopentenyl-diphosphate Delta-isomerase
   Isopentenyl diphosphate => Dimethylallyl diphosphate  (cytosol)
   Genes: CRv4_Au5.s8.g15097.t1 or CRv4_Au5.s44.g11901.t1

22. geranyl pyrophosphate synthase
   Dimethylallyl diphosphate + Isopentenyl diphosphate => Geranyl diphosphate + Diphosphate  (cytosol)
   Genes: CRv4_Au5.s12.g2763.t1

23. farnesyl pyrophosphate synthase
   Geranyl diphosphate + Isopentenyl diphosphate => trans,trans-Farnesyl diphosphate + Diphosphate  (cytosol)
   Genes: CRv4_Au5.s3.g11293.t1

24. presqualene-diphosphate synthase, EC 2.5.1.103, 2.5.1.21, 2.5.1.96
   2 trans,trans-Farnesyl diphosphate => Diphosphate + Presqualene diphosphate  (cytosol)
   Genes: CRv4_Au5.s3.g10656.t1

25. squalene synthase, EC 1.3.1.96, 2.5.1.21
   H+ + NADPH + Presqualene diphosphate => NADP+ + Diphosphate + Squalene  (cytosol)
   Genes: CRv4_Au5.s3.g10656.t1

26. squalene monooxygenase, EC 1.14.13.132, 1.14.14.17, 1.14.99.7
   H+ + NADPH + O2 + Squalene <=> H2O + NADP+ + (S)-Squalene-2,3-epoxide  (cytosol)
   Genes: CRv4_Au5.s15.g5960.t1

27. cycloartenol synthase, EC 5.4.99.8
   (S)-Squalene-2,3-epoxide <=> Cycloartenol  (cytosol)
   Genes: CRv4_Au5.s1.g1194.t1

28. cycloartenol 24-C-methyltransferase, EC 2.1.1.142, 2.1.1.41
   S-Adenosyl-L-methionine + Cycloartenol <=> S-Adenosyl-L-homocysteine + H+ + 24-Methylenecycloartanol  (cytosol)
   Genes: CRv4_Au5.s12.g3146.t1

29. cycloeucalenol synthase
   2 H+ + 24-Methylenecycloartanol + NADPH + 2 O2 <=> Cycloeucalenol + Formate + 2 H2O + NADP+  (cytosol)

30. cycloeucalenol cycloisomerase, EC 5.5.1.9
   Cycloeucalenol <=> Obtusifoliol  (cytosol)
   Genes: CRv4_Au5.s16.g6208.t1

31. obtusifoliol,NADPH:oxygen oxidoreductase (14-methyl cleaving), EC 1.14.13.70
   2 H+ + 3 NADPH + 3 O2 + Obtusifoliol => Formate + 4 H2O + 4alpha-Methyl-5alpha-ergosta-8,14,24(28)-trien-3beta-ol + 3 NADP+  (cytosol)
   Genes: CRv4_Au5.s2.g8646.t1

32. 4alpha-methylzymosterol demethylase
   4alpha-Methylzymosterol + 2 H+ + NADPH + 2 O2 <=> Formate + 2 H2O + NADP+ + Zymosterol  (cytosol)

33. lanosterol,NADPH:oxygen oxidoreductase (14-methyl cleaving)
   2 H+ + Lanosterol + 3 NADPH + 3 O2 <=> 4,4-Dimethyl-5alpha-cholesta-8,14,24-trien-3beta-ol + Formate + 4 H2O + 3 NADP+  (cytosol)
   Genes: CRv4_Au5.s2.g8646.t1

34. 4,4-dimethyl-5alpha-cholesta-8,24-dien-3beta-ol:NADP+ D14-oxidoreductase
   4,4-Dimethyl-5alpha-cholesta-8,14,24-trien-3beta-ol + H+ + NADPH <=> 4,4-dimethyl-5alpha-cholesta-8,24-dien-3beta-ol + NADP+  (cytosol)
   Genes: CRv4_Au5.s2.g8341.t1

35. 4,4-dimethyl-5alpha-cholesta-8,24-dien-3beta-ol monooxygenase
   4,4-dimethyl-5alpha-cholesta-8,24-dien-3beta-ol + 2 H+ + 3 NADPH + 3 O2 <=> 4alpha-Methylzymosterol-4-carboxylate + 4 H2O + 3 NADP+  (cytosol)
   Genes: CRv4_Au5.s2.g8869.t1

36. 4alpha-methylzymosterol-4-carboxylate 3-dehydrogenase (decarboxylating)
   4alpha-Methylzymosterol-4-carboxylate + NADP+ => 3-Keto-4-methylzymosterol + CO2 + NADPH  (cytosol)
   Genes: CRv4_Au5.s12.g3440.t1

37. 4alpha-methylzymosterol reductase
   3-Keto-4-methylzymosterol + 2 H2O + NADP+ <=> 4alpha-Methylzymosterol + H+ + NADPH + O2  (cytosol)

38. delta8,24-cholestadien-3beta-ol delta7-delta8-isomerase, EC 5.3.3.5
   Zymosterol => 5alpha-Cholesta-7,24-dien-3beta-ol  (cytosol)
   Genes: CRv4_Au5.s12.g4221.t1 or CRv4_Au5.s12.g4222.t1

39. 5alpha-cholesta-7,24-dien-3beta-ol D24-reductase, EC 1.3.1.72
   5alpha-Cholesta-7,24-dien-3beta-ol + H+ + NADPH => Lathosterol + NADP+  (cytosol)

40. lathosterol, NADPH:oxygen 5-oxidoreductase, EC 1.14.21.6
   H+ + Lathosterol + NADPH + O2 => Cholesta-5,7-dien-3beta-ol + 2 H2O + NADP+  (cytosol)
   Genes: CRv4_Au5.s16.g6338.t1

41. vitamin D3 synthesis (non-enzymatic, UV-light requiring)
   Cholesta-5,7-dien-3beta-ol + photon (281 to 306 nm, UVB) => Vitamin D3  (cytosol)

42. calcidiol synthase
   Reduced ferredoxin + O2 + Vitamin D3 <=> 25-Hydroxyvitamin D3 + Oxidized ferredoxin + H2O  (cytosol)
   Genes: CRv4_Au5.s1.g1092.t1 or CRv4_Au5.s12.g2838.t1 or CRv4_Au5.s6.g13230.t1

43. calcidiol 1-monooxygenase, EC 1.14.13.13
   25-Hydroxyvitamin D3 + H+ + NADPH + O2 <=> Calcitriol + H2O + NADP+  (cytosol)
   Genes: CRv4_Au5.s16.g6244.t1

44. 7-dehydrodesmosterol desaturase
   5alpha-Cholesta-7,24-dien-3beta-ol + FAD <=> 7-Dehydrodesmosterol + FADH2  (cytosol)

45. 7-dehydroesmosterol reductase, EC 1.3.1.72
   7-Dehydrodesmosterol + H+ + NADPH => Cholesta-5,7-dien-3beta-ol + NADP+  (cytosol)

46. desmosterol desaturase
   7-Dehydrodesmosterol + FADH2 <=> Desmosterol + FAD  (cytosol)

47. desmosterol reductase, EC 1.3.1.72
   Desmosterol + H+ + NADPH => Cholesterol + NADP+  (cytosol)

48. zymosterol reductase, EC 1.3.1.72
   H+ + NADPH + Zymosterol => NADP+ + Zymostenol  (cytosol)

49. 5alpha-cholest-7-en-3beta-ol delta7-delta8-isomerase, EC 5.3.3.5
   Zymostenol => Lathosterol  (cytosol)
   Genes: CRv4_Au5.s12.g4221.t1 or CRv4_Au5.s12.g4222.t1

50. 4alpha-methyl-5alpha-ergosta-8,14,24(28)-trien-3beta-ol reductase, EC 1.3.1.70
   H+ + 4alpha-Methyl-5alpha-ergosta-8,14,24(28)-trien-3beta-ol + NADPH <=> 4alpha-Methylfecosterol + NADP+  (cytosol)
   Genes: CRv4_Au5.s2.g8341.t1

51. lanosterol synthase
   (S)-Squalene-2,3-epoxide <=> Lanosterol  (cytosol)

Genes: CRv4_Au5.s2.g8869.t1, CRv4_Au5.s2.g8341.t1, CRv4_Au5.s12.g3440.t1, CRv4_Au5.s16.g6244.t1, CRv4_Au5.s1.g1092.t1, CRv4_Au5.s12.g2838.t1, CRv4_Au5.s6.g13230.t1, CRv4_Au5.s1.g1194.t1, CRv4_Au5.s12.g4221.t1, CRv4_Au5.s12.g4222.t1, CRv4_Au5.s2.g9701.t1, CRv4_Au5.s1.g2318.t1, CRv4_Au5.s12.g3146.t1, CRv4_Au5.s16.g6208.t1, CRv4_Au5.s12.g3984.t1, CRv4_Au5.s7.g14558.t1, CRv4_Au5.s3.g11293.t1, CRv4_Au5.s1.g1986.t1, CRv4_Au5.s12.g2763.t1, CRv4_Au5.s12.g2885.t1, CRv4_Au5.s8.g15097.t1, CRv4_Au5.s44.g11901.t1, CRv4_Au5.s8.g14922.t1, CRv4_Au5.s2.g8646.t1, CRv4_Au5.s16.g6338.t1, CRv4_Au5.s12.g3144.t1, CRv4_Au5.s14.g5567.t1, CRv4_Au5.s3.g10656.t1, CRv4_Au5.s15.g5960.t1, CRv4_Au5.s1.g1248.t1, CRv4_Au5.s9.g15342.t1